One subsystem of Path2Models BMID000000142237, a genome-scale metabolic model of Tetrapisispora phaffii (strain ATCC 24235 / CBS 4417 / NBRC 1672 / NRRL Y-8282 / UCD 70-5): 3 reactions and 7 genes.
The model assigns no subsystems; reactions are grouped by the KEGG pathway of their KEGG reaction, so a group may be only a fragment of its pathway. Arrows are two-way because the pipeline did not curate directions.

reaction | equation | compartment | EC | gene rule | PMID
L-glutamate:NAD+ oxidoreductase (deaminating) | H2O + NAD(+) + L-glutamate ⇌ H(+) + NADH(2-) + NH4(+) + 2-oxoglutarate | intracellular | 1.4.1.2, 1.4.1.3, 1.4.1.4 | GDH2 or TPHA0N00160 or GLT1 | -
L-Alanine:NAD+ oxidoreductase (deaminating) | H2O + L-alanine zwitterion + NAD(+) ⇌ H(+) + NADH(2-) + NH4(+) + pyruvate | intracellular | 1.4.1.1 | TPHA0A01800 or AGX1 or TPHA0J00750 | -
(5-L-glutamyl)-peptide:taurine 5-glutamyltransferase | taurine + (5-L-Glutamyl)-peptide ⇌ a peptide + 5-Glutamyl-taurine | intracellular | 2.3.2.2 | ECM38 | -

Genes: GDH2, TPHA0N00160, GLT1, ECM38, TPHA0A01800, AGX1, TPHA0J00750

Subsystem: Taurine and hypotaurine metabolism